Citric acid cycle in Bacillus cereus G9842
Subsystem of AGORA 1.03 Bacillus cereus G9842, a genome-scale metabolic model of Bacillus cereus G9842. It holds 27 reactions and 22 genes.

- Citrate <=> Isocitrate in the cytosol. Aconitase (EC 4.2.1.3), encoded by 6666666.58845.peg.3576.
- cis-Aconitate + H2O <=> Isocitrate in the cytosol. aconitase (half-reaction B, Isocitrate hydro-lyase) (EC 4.2.1.3), encoded by 6666666.58845.peg.3576 and 6666666.58845.peg.3576.
- Isocitrate + NADP+ => 2-Oxoglutarate + CO2 + NADPH in the cytosol. Isocitrate Dehydrogenase (NADP), encoded by 6666666.58845.peg.4619.
- CO2 + Reduced ferredoxin + Succinyl-CoA <=> 2-Oxoglutarate + CoA + Oxidized ferredoxin + H+ in the cytosol. 2-oxoglutarate synthase (rev), encoded by 6666666.58845.peg.3743 and 6666666.58845.peg.3744.
- 2-Oxoglutarate + H+ + Thiamine diphosphate => 3-Carboxy-1-hydroxypropyl-ThPP + CO2 in the cytosol. 2-oxoglutarate dehydrogenase, encoded by 6666666.58845.peg.1165.
- 3-Carboxy-1-hydroxypropyl-ThPP + lipoamide <=> S-Succinyldihydrolipoamide + Thiamine diphosphate in the cytosol. 3-Carboxy-1-hydroxypropyl-ThPP:lipoamide, encoded by 6666666.58845.peg.1165.
- Isocitrate => glyoxylate + Succinate in the cytosol. Isocitrate lyase (EC 4.1.3.1), encoded by 6666666.58845.peg.1038.
- FAD + Succinate => FADH2 + Fumarate in the cytosol. succinate dehydrogenase, encoded by 6666666.58845.peg.4544 and 6666666.58845.peg.4546 and 6666666.58845.peg.4545.
- Fumarate + Menaquinol 8 => Menaquinone 8 + Succinate in the cytosol. fumarate reductase, encoded by (6666666.58845.peg.4544 and 6666666.58845.peg.4545) or (6666666.58845.peg.4546) or 6666666.58845.peg.4545.
- (S)-malate(2-) + Menaquinone 8 => Menaquinol 8 + Oxaloacetate in the cytosol. Malate dehydrogenase (menaquinone 8 as acceptor), encoded by 6666666.58845.peg.2910.
- (S)-malate(2-) + NAD+ <=> H+ + NADH + Oxaloacetate in the cytosol. Malate Dehydrogenase (EC 1.1.1.299, 1.1.1.37), encoded by 6666666.58845.peg.4618.
- Citrate + CoA + H+ <=> Acetyl-CoA + H2O + Oxaloacetate in the cytosol. Oxaloacetate synthase, reversible, encoded by 6666666.58845.peg.4620.
- ATP + Oxaloacetate => ADP + CO2 + Phosphoenolpyruvate in the cytosol. phosphoenolpyruvate carboxykinase (EC 4.1.1.49), encoded by 6666666.58845.peg.4792.
- Menaquinone 8 + Succinate => Fumarate + Menaquinol 8 in the cytosol. succinate dehydrogenase (irreversible) (menaquinone8), encoded by 6666666.58845.peg.4544 and 6666666.58845.peg.4545 and 6666666.58845.peg.4546.
- 2-Demethylmenaquinol 8 + Fumarate => 2-Demethylmenaquinone 8 + Succinate in the cytosol. fumarate reductase (EC 1.3.99.1), encoded by (6666666.58845.peg.4544 and 6666666.58845.peg.4545) or 6666666.58845.peg.4545 or (6666666.58845.peg.4546).
- Ubiquinone-8 + Succinate => Fumarate + Ubiquinol-8 in the cytosol. succinate dehydrogenase (irreversible), encoded by (6666666.58845.peg.4544 and 6666666.58845.peg.4545) or (6666666.58845.peg.4546) or 6666666.58845.peg.4545.
- Fumarate + Ubiquinol-8 => Ubiquinone-8 + Succinate in the cytosol. fumarate reductase, no gene assigned.
- ATP + CoA + Succinate <=> ADP + phosphate + Succinyl-CoA in the cytosol. succinyl-CoA synthetase (ADP-forming) (EC 6.2.1.5), encoded by 6666666.58845.peg.3858 and 6666666.58845.peg.3859.
- dihydrolipoamide + Succinyl-CoA => S-Succinyldihydrolipoamide + CoA in the cytosol. succinyl-CoA:enzyme N6-(dihydrolipoyl)lysine S-succinyltransferase, irreversible, encoded by 6666666.58845.peg.1164.
- Fumarate + H2O <=> (S)-malate(2-) in the cytosol. Fumarase (EC 4.2.1.2), encoded by 6666666.58845.peg.1624 or 6666666.58845.peg.409.
- FAD + (S)-malate(2-) => FADH2 + Oxaloacetate in the cytosol. (S)-Malate:FAD oxidoreductase, irreversible, encoded by 6666666.58845.peg.2910.
- (S)-malate(2-) + Ubiquinone-8 => Oxaloacetate + Ubiquinol-8 in the cytosol. Malate dehydrogenase (ubiquinone 8 as acceptor), encoded by 6666666.58845.peg.2910.
- (S)-malate(2-) + NAD+ => CO2 + NADH + pyruvate in the cytosol. malic enzyme (NAD) (EC 1.1.1.38, 1.1.1.39), encoded by 6666666.58845.peg.1656 or 6666666.58845.peg.504.
- ATP + Bicarbonate + pyruvate => ADP + H+ + Oxaloacetate + phosphate in the cytosol. pyruvate carboxylase (EC 6.4.1.1), encoded by 6666666.58845.peg.3973.
- Citrate <=> cis-Aconitate + H2O in the cytosol. aconitase (half-reaction A, Citrate hydro-lyase) (EC 4.2.1.3), encoded by 6666666.58845.peg.3576 and 6666666.58845.peg.3576.
- Citrate => acetate + Oxaloacetate in the cytosol. Citrate Lyase (EC 4.1.3.6), encoded by 6666666.58845.peg.4985.
- FADH2 + Ubiquinone-8 <=> FAD + Ubiquinol-8 in the cytosol. succinate dehyrdogenase, encoded by (6666666.58845.peg.4544 and 6666666.58845.peg.4545) or 6666666.58845.peg.4546.

Genes: 6666666.58845.peg.1165, 6666666.58845.peg.3576, 6666666.58845.peg.4985, 6666666.58845.peg.4544, 6666666.58845.peg.4545, 6666666.58845.peg.4546, 6666666.58845.peg.1624, 6666666.58845.peg.409, 6666666.58845.peg.4619, 6666666.58845.peg.1038, 6666666.58845.peg.2910, 6666666.58845.peg.4618, 6666666.58845.peg.1656, 6666666.58845.peg.504, 6666666.58845.peg.4620, 6666666.58845.peg.3743, 6666666.58845.peg.3744, 6666666.58845.peg.3973, 6666666.58845.peg.4792, 6666666.58845.peg.3858, 6666666.58845.peg.3859, 6666666.58845.peg.1164